Reactions with no subsystem in an organism or community that the file does not name
Subsystem of HOT1A3_BlastKOALA_KEGG_gapfill_model_SEED_model (wosnat/HOT1A3-model), a genome-scale metabolic model of an organism or community that the file does not name. It holds 50 reactions and 63 genes.

- Citrate => Isocitrate in the cytosol_0. citrate hydroxymutase (EC 4.2.1.3), encoded by ACZ81_RS03425 or ACZ81_RS03455 or ACZ81_RS01640.
- D-glucose-6-phosphate <=> D-fructose-6-phosphate in the cytosol_0. D glucose 6 phosphate aldose ketose isomerase (EC 5.3.1.9), encoded by ACZ81_RS15045.
- NAD + Dihydrolipoamide <=> NADH + H+ + Lipoamide in the cytosol_0. Dihydrolipoamide:NAD+ oxidoreductase (EC 1.8.1.4), encoded by ACZ81_RS14645.
- Pyruvate + H+ + Lipoamide => CO2 + S-Acetyldihydrolipoamide in the cytosol_0. pyruvate dihydrolipoyllysine residue acetyltransferase lipoyllysine 2 oxidoreductase decarboxylating acceptor acetylating (EC 1.2.4.1), encoded by ACZ81_RS14655.
- H+ + 3-Methyl-2-oxobutanoate + Lipoamide => CO2 + S-(2-Methylpropionyl)-dihydrolipoamide in the cytosol_0. 3 methyl 2 oxobutanoate dihydrolipoyllysine residue 2 methylpropanoyltransferase lipoyllysine 2 oxidoreductase decarboxylating acceptor 2 methylpropanoylating (EC 1.2.4.4), encoded by ACZ81_RS10145 or ACZ81_RS10150.
- H+ + Lipoamide + 3MOP => CO2 + S-(2-Methylbutanoyl)-dihydrolipoamide-E in the cytosol_0. S 3 Methyl 2 oxopentanoate dihydrolipoyllysine residue 2 methylpropanoyltransferase lipoyllysine 2 oxidoreductase decarboxylating acceptor 2 methylpropanoylating (EC 1.2.4.4), encoded by ACZ81_RS10145 or ACZ81_RS10150.
- H+ + 4MOP + Lipoamide => CO2 + S-(3-Methylbutanoyl)-dihydrolipoamide-E in the cytosol_0. 4 methyl 2 oxopentanoate dihydrolipoyllysine residue 2 methylpropanoyltransferase lipoyllysine 2 oxidoreductase decarboxylating acceptor 2 methylpropanoylating (EC 1.2.4.4), encoded by ACZ81_RS10150 or ACZ81_RS10145.
- NAD + Acyl-[acyl-carrier protein] <=> NADH + H+ + trans-2,3-Dehydroacyl-[acyl-carrier protein] in the cytosol_0. acyl-[acyl-carrier-protein]:NAD+ oxidoreductase (EC 1.3.1.9), encoded by ACZ81_RS16715.
- H2O + Monocarboxylic acid amide <=> NH3 + Carboxylic acid in the cytosol_0. Monocarboxylic acid amide amidohydrolase (EC 3.5.1.4), encoded by ACZ81_RS19175 or ACZ81_RS07900.
- H+ + Se-Methylselenocysteine + (5-L-Glutamyl)-peptide <=> 5-L-Glutamyl-Se-methylselenocysteine + Peptide in the cytosol_0. 5 L glutamyl peptide Se Methylselenocysteine 5 glutamyltransferase (EC 2.3.2.2), encoded by ACZ81_RS01825 or ACZ81_RS02395 or ACZ81_RS11015.
- H2O + LACT <=> D-Glucose + Galactose in the cytosol_0. Lactose galactohydrolase (EC 3.2.1.108, 3.2.1.23), encoded by ACZ81_RS01185.
- H2O + Cyanoglycoside <=> D-Glucose + Cyanohydrin in the cytosol_0. Cyanoglycoside glucohydrolase (EC 3.2.1.21), encoded by ACZ81_RS18575 or ACZ81_RS18565 or ACZ81_RS19780.
- S-Adenosyl-L-methionine + tRNA guanine <=> S-Adenosyl-homocysteine + H+ + tRNA containing N1-methylguanine in the cytosol_0. S-Adenosyl-L-methionine:tRNA (guanine-N1-)-methyltransferase, encoded by ACZ81_RS06265.
- NAD + CoA + 3-Oxo-2-methylpropanoate <=> NADH + CO2 + Propionyl-CoA in the cytosol_0. 2-Methyl-3-oxopropanoate:NAD+ oxidoreductase (CoA-propanoylating) (EC 1.2.1.27), encoded by ACZ81_RS16015 or ACZ81_RS16580.
- H2O + NAD + 2-Propyn-1-al <=> NADH + 2 H+ + Propynoate in the cytosol_0. 2-Propyn-1-al:NAD+ oxidoreductase (EC 1.2.1.3), encoded by ACZ81_RS02375.
- H2S2O3 + O-Acetyl-L-serine + trdrd => Acetate + H+ + Sulfite + L-Cysteine + trdox in the cytosol_0. O3 acetyl L serine thiosulfate 2 amino 2 carboxyethyltransferase reducing L cysteine forming (EC 2.5.1.47, 2.5.1.49), encoded by ACZ81_RS15445 or ACZ81_RS10910 or ACZ81_RS11050 or ACZ81_RS05740.
- 0.0250106 Peptidoglycan polymer (n subunits) + 0.00280616 Menaquinone 8 + 0.179456 L-Serine + 0.00280616 2-Demethylmenaquinone 8 + 0.0472019 L-Tryptophan + 0.00280616 Cu2+ + 0.246697 L-Arginine + 0.0311453 Phosphatidylglycerol dioctadecanoyl + 0.00280616 Ca2+ + 0.00280616 Sulfate + 0.00280616 Mn2+ + 0.00280616 Ubiquinone-8 + 0.00280616 10-Formyltetrahydrofolate + 0.00280616 Co2+ + 0.154519 L-Phenylalanine + 0.0143233 dCTP + 0.219088 L-Glutamate + 0.00280616 Zn2+ + 0.00280616 5-Methyltetrahydrofolate + 0.285438 L-Lysine + 0.00280616 fe3 + 0.219088 L-Glutamine + 0.127801 L-Methionine + 0.00280616 UDP-N-acetylglucosamine + 0.00280616 Heme + 0.0250106 core oligosaccharide lipid A + 0.211073 L-Threonine + 0.120677 L-Tyrosine + 0.00280616 Pyridoxal phosphate + Protein biosynthesis + 0.00280616 NAD + 0.427934 L-Alanine + 0.00280616 BIOT + 0.0177198 TTP + 0.0311453 phosphatidylethanolamine dioctadecanoyl + 0.00280616 FAD + 0.00280616 Siroheme + 0.200831 L-Asparagine + RNA transcription + 0.0250106 Bactoprenyl diphosphate + 0.00280616 TPP + 0.00280616 GSH + 0.0761465 L-Cysteine + 0.135407 GTP + 0.00280616 FMN + 0.0177198 dATP + 0.184355 L-Proline + 0.375389 L-Leucine + 0.00280616 Fe2+ + 0.241799 L-Isoleucine + DNA replication + 40.1102 ATP + 0.0143233 dGTP + 0.0908319 UTP + 0.00280616 Riboflavin + 0.00280616 K+ + 0.0792636 L-Histidine + 0.00280616 Cl- + 0.00280616 Tetrahydrofolate + 0.00280616 Spermidine + 0.00280616 Mg + 0.200831 L-Aspartate + 0.00280616 Calomide + 35.5403 H2O + 0.00280616 ACP + 0.00280616 NADP + 0.00280616 S-Adenosyl-L-methionine + 0.352233 L-Valine + 0.0311453 Stearoylcardiolipin (B. subtilis) + 0.00280616 Putrescine + 0.0841036 CTP + 0.50987 Glycine + 0.00280616 CoA => 39.9972 Phosphate + 0.0250106 Peptidoglycan polymer (n-1 subunits) + 40 H+ + 0.00280616 Cobinamide + Biomass + 40 ADP + 0.00280616 Dimethylbenzimidazole + 0.00280616 apo-ACP + 0.484604 PPi in the cytosol_0. GramNegativeBiomass auto biomass, no gene assigned.
- H2O + ATP + Selenomethionine => Phosphate + PPi + H+ + Se-Adenosylselenomethionine in the cytosol_0. ATP L selenomethione S adenosyltransferase (EC 2.5.1.6), encoded by ACZ81_RS03930.
- H2O + NAD + 3alpha,7alpha-Dihydroxy-5beta-cholestan-26-al <=> NADH + 2 H+ + 3alpha,7alpha-Dihydroxy-5beta-cholestanate in the cytosol_0. 3alpha,7alpha-Dihydroxy-5beta-cholestan-26-al:NAD+ oxidoreductase (EC 1.2.1.3), encoded by ACZ81_RS02375.
- H2O + N-Acetylmuramoyl-Ala <=> L-Alanine + N-Acetyl-D-muramoate in the cytosol_0. N-Acetylmuramoyl-Ala amidohydrolase (EC 3.5.1.28), encoded by ACZ81_RS15335 or ACZ81_RS18315.
- H2O + N-Acetylmuramoyl-Ala <=> L-Alanine + N-Acetylmuramate in the cytosol_0. N-Acetylmuramoyl-Ala amidohydrolase, encoded by ACZ81_RS18315 or ACZ81_RS15335.
- ATP + Adenylylselenate <=> ADP + H+ + 3'-Phosphoadenylylselenate in the cytosol_0. ATP:adenylylsulfate 3'-phosphotransferase (EC 2.7.1.25), encoded by ACZ81_RS06090.
- H2O + Adenosine 3-5-bisphosphate => Phosphate + AMP in the cytosol_0. Adenosine 3 5 bisphosphate 3 phosphohydrolase (EC 3.1.3.7), encoded by ACZ81_RS19370 or ACZ81_RS06085 or ACZ81_RS06920.
- ATP + D-Fructose => ADP + H+ + D-fructose-6-phosphate in the cytosol_0. ATP:D-fructose 6-phosphotransferase (EC 2.7.1.1, 2.7.1.4), encoded by ACZ81_RS18205.
- H2O + 5-Hydroxyisourate => CO2 + H+ + (R)-Allantoin in the cytosol_0. rxn04132, encoded by unknown gene.
- H2O + Se-Adenosylselenohomocysteine <=> Adenosine + Selenohomocysteine in the cytosol_0. Se-Adenosylselenohomocysteine hydrolase (EC 3.3.1.1), encoded by ACZ81_RS15875.
- dTDPglucose <=> dTDP-galactose in the cytosol_0. dTDPglucose 4-epimerase (EC 5.1.3.2), encoded by ACZ81_RS04670.
- PQQH2 + 2-Propyn-1-al <=> Pyrroloquinoline-quinone + NA 1986 in the cytosol_0. rxn03431 (EC 1.1.2.8), encoded by ACZ81_RS15895 or ACZ81_RS05725.
- H2O2 + Methanol <=> 2 H2O + Formaldehyde in the cytosol_0. methanol hydrogen peroxide oxidoreductase (EC 1.11.1.21, 1.11.1.6, 1.11.1.7), encoded by ACZ81_RS02015 or ACZ81_RS16130 or ACZ81_RS11995 or ACZ81_RS16920.
- O2 + L-Phenylalanine + Tetrahydrobiopterin => L-Tyrosine + 4a-Hydroxytetrahydrobiopterin in the cytosol_0. L phenylalanine tetrahydrobiopterin oxygen oxidoreductase4 hydroxylating (EC 1.14.16.1), encoded by ACZ81_RS05480.
- 4a-Hydroxytetrahydrobiopterin <=> H2O + Dihydrobiopterin in the cytosol_0. 4a-hydroxytetrahydrobiopterin hydro-lyase (EC 4.2.1.96), encoded by ACZ81_RS08725.
- 2-Isopropylmalate <=> 3-Isopropylmalate in the cytosol_0. 3-isopropylmalate dehydratase (EC 4.2.1.33), encoded by ACZ81_RS04550 or ACZ81_RS04555.
- NAD + 3-Isopropylmalate => NADH + CO2 + 4MOP in the cytosol_0. 3-isopropylmalate dehydrogenase (EC 1.1.1.85), encoded by ACZ81_RS04560.
- H2O + 2 NAD + L-Histidinol <=> 2 NADH + 3 H+ + L-Histidine in the cytosol_0. L-Histidinol:NAD+ oxidoreductase (EC 1.1.1.23), encoded by ACZ81_RS12710.
- 3 H+ + H2CO3 + Cyanate => 2 CO2 + NH3 in the cytosol_0. Cyanate aminohydrolase (EC 4.2.1.104), encoded by ACZ81_RS07385.
- H2O + 5-Hydroxyisourate => CO2 + H+ + Allantoin in the cytosol_0. rxn04133, encoded by unknown gene.
- NAD + 2 GSH <=> NADH + H+ + Oxidized glutathione in the cytosol_0. glutathione:NAD+ oxidoreductase (EC 1.8.1.7), encoded by ACZ81_RS17550.
- NAD + 4-(Phosphonooxy)-threonine => NADH + CO2 + 3-Amino-2-oxopropyl phosphate in the cytosol_0. 4-(phosphonooxy)threonine:NAD oxidoreductase (EC 1.1.1.262), encoded by ACZ81_RS03495.
- NH3 + Glyoxalate => H2O + Iminoglycine in the cytosol_0. RXN-13329, encoded by unknown gene.
- NADP + 6-O-phosphonato-alpha-D-glucopyranose <=> NADPH + H+ + 6-phospho-D-glucono-1-5-lactone in the cytosol_0. D-glucose-6-phosphate:NADP+ 1-oxidoreductase (EC 1.1.1.49), encoded by ACZ81_RS11755.
- Enterobactin + fe3 => Fe-enterochlin in the extracellular_0. enterobactin Fe(III) binding (spontaneous), encoded by unknown gene.
- TPP + ALCTT <=> Pyruvate + 2-Hydroxyethyl-ThPP in the cytosol_0. 2-Acetolactate pyruvate-lyase (carboxylating) (EC 2.2.1.6), encoded by ACZ81_RS18265 or ACZ81_RS02225 or ACZ81_RS02230.
- TPP + (2S)-2-hydroxy-2-methyl-3-oxobutanoate <=> Pyruvate + 2-Hydroxyethyl-ThPP in the cytosol_0. (S)-2-Acetolactate pyruvate-lyase (carboxylating) (EC 2.2.1.6), encoded by ACZ81_RS18265 or ACZ81_RS02225 or ACZ81_RS02230.
- 2-Oxobutyrate + 2-Hydroxyethyl-ThPP <=> TPP + 2-Aceto-2-hydroxybutanoate in the cytosol_0. (S)-2-Aceto-2-hydroxybutanoate pyruvate-lyase (carboxylating) (EC 2.2.1.6), encoded by ACZ81_RS18265 or ACZ81_RS02225 or ACZ81_RS02230.
- ATP + H2CO3 + Holo-[carboxylase] => ADP + Phosphate + H+ + Carboxybiotin-carboxyl-carrier protein in the cytosol_0. biotin-carboxyl-carrier-protein:carbon-dioxide ligase (ADP-forming) (EC 6.3.4.14), encoded by ACZ81_RS19120.
- Acetyl-CoA + Carboxybiotin-carboxyl-carrier protein => Malonyl-CoA + Holo-[carboxylase] in the cytosol_0. Acetyl-CoA:carbon-dioxide ligase (ADP-forming) (EC 6.4.1.2), encoded by ACZ81_RS04905 or ACZ81_RS12285.
- NADH + 2 H+ + Riboflavin <=> NAD + Reduced riboflavin in the cytosol_0. reduced riboflavin NAD plus oxidoreductase (EC 1.5.1.30, 1.5.1.41), encoded by ACZ81_RS17435.
- NADP + Reduced riboflavin <=> NADPH + 2 H+ + Riboflavin in the cytosol_0. reduced-riboflavin:NADP+ oxidoreductase (EC 1.5.1.30, 1.5.1.41), encoded by ACZ81_RS17435.
- O2 + 4 H+ + 4 Cytochrome c2+ => 2 H2O + 4 Cytochrome c3+ in the cytosol_0. Ferrocytochrome-c:oxygen oxidoreductase (EC 1.7.2.1, 1.9.3.1), encoded by ACZ81_RS19570 or ACZ81_RS19565 or ACZ81_RS19555.
- H2O + Nitrite + 2 Cytochrome c3+ <=> 2 H+ + 2 Cytochrome c2+ + Nitrate in the cytosol_0. Nitrite:(acceptor) oxidoreductase (EC 1.7.99.4), encoded by ACZ81_RS03120.

Genes: ACZ81_RS03425, ACZ81_RS03455, ACZ81_RS01640, ACZ81_RS15045, ACZ81_RS14645, ACZ81_RS18265, ACZ81_RS02225, ACZ81_RS02230, ACZ81_RS16715, ACZ81_RS19175, ACZ81_RS07900, ACZ81_RS01825, ACZ81_RS02395, ACZ81_RS11015, ACZ81_RS01185, ACZ81_RS06265, ACZ81_RS16015, ACZ81_RS16580, ACZ81_RS02375, ACZ81_RS15445, ACZ81_RS10910, ACZ81_RS11050, ACZ81_RS05740, ACZ81_RS19120, ACZ81_RS17435, ACZ81_RS14655, ACZ81_RS03930, ACZ81_RS10145, ACZ81_RS10150, ACZ81_RS15335, ACZ81_RS18315, ACZ81_RS04905, ACZ81_RS12285, ACZ81_RS19570, ACZ81_RS19565, ACZ81_RS19555, ACZ81_RS06090, ACZ81_RS03120, ACZ81_RS19370, ACZ81_RS06085, ACZ81_RS06920, ACZ81_RS18205, ACZ81_RS15875, ACZ81_RS04670, ACZ81_RS15895, ACZ81_RS05725, ACZ81_RS02015, ACZ81_RS16130, ACZ81_RS11995, ACZ81_RS16920, ACZ81_RS05480, ACZ81_RS08725, ACZ81_RS04560, ACZ81_RS04550, ACZ81_RS04555, ACZ81_RS12710, ACZ81_RS07385, ACZ81_RS17550, ACZ81_RS18575, ACZ81_RS18565, ACZ81_RS19780, ACZ81_RS03495, ACZ81_RS11755